# Phosphatidylcholine Biosynthesis PC(24:0/22:5(7Z,10Z,13Z,16Z,19Z)) (SMP0166797, PW168466)

Organism: Rattus norvegicus
Category: Metabolite Pathway / Metabolic
Propagated by homology from PW015894

## Summary
Phosphatidylcholines (PC) are a class of phospholipids that incorporate a phosphocholine headgroup into a diacylglycerol backbone. They are the most abundant phospholipid in eukaryotic cell membranes and has both structural and signalling roles. In eukaryotes, there exist two phosphatidylcholine biosynthesis pathways: the Kennedy pathway and the methylation pathway. The Kennedy pathway begins with the direct phosphorylation of free choline into phosphocholine followed by conversion into CDP-choline and subsequently phosphatidylcholine. It is the major synthesis route in animals. The methylation pathway involves the 3 successive methylations of phosphatidylethanolamine to form phosphatidylcholine. The first reaction of the Kennedy pathway involves the cytosol-localized enzyme choline/ethanolamine kinase catalyzing the conversion of choline into phosphocholine. Second, choline-phosphate cytidylyltransferase, localized to the endoplasmic reticulum membrane, catalyzes the conversion of phosphocholine to CDP-choline. Last, choline/ethanolaminephosphotransferase catalyzes phosphatidylcholine biosynthesis from CDP-choline. It requires either magnesium or manganese ions as cofactors. A parallel Kennedy pathway forms phosphatidylethanolamine from ethanolamine - the only difference being a different enzyme, ethanolamine-phosphate cytidylyltransferase, catalyzing the second step. Phosphatidylethanolamine is also synthesized from phosphatidylserine in the mitochondrial membrane by phosphatidylserine decarboxylase. Phosphatidylethanolamine funnels into the methylation pathway in which phosphatidylethanolamine N-methyltransferase (PEMT) then catalyzes three sequential N-methylation steps to convert phosphatidylethanolamine to phosphatidylcholine. PEMT uses S-adenosyl-L-methionine as a methyl donor.

## Proteins
Ethanolamine-phosphate cytidylyltransferase (Pcyt2, Q6AZ30); Ethanolamine-phosphate cytidylyltransferase (Pcyt2, O88637); Phosphatidylethanolamine N-methyltransferase (Pemt, Q08388); Phosphatidylethanolamine N-methyltransferase (Pemt, Q5BK89); Choline-phosphate cytidylyltransferase; Choline/ethanolamine kinase; Choline/EthanolaminePhosphoTransferase

## Genes in the diagram
Pcyt1b, Etnk2, Selenoi, Pisd

## Metabolites
Adenosine diphosphate; Adenosine triphosphate; Carbon dioxide; CDP-Choline; CDP-ethanolamine; Choline; Cytidine monophosphate; Cytidine triphosphate; DG(24:0/22:5(7Z,10Z,13Z,16Z,19Z)/0:0); Ethanolamine; Hydrogen Ion; O-Phosphoethanolamine; PC(24:0/22:5(7Z,10Z,13Z,16Z,19Z)); PE(24:0/22:5(7Z,10Z,13Z,16Z,19Z)); PE-NMe(24:0/22:5(7Z,10Z,13Z,16Z,19Z)); PE-NMe2(24:0/22:5(7Z,10Z,13Z,16Z,19Z)); Phosphorylcholine; PS(24:0/22:5(7Z,10Z,13Z,16Z,19Z)); Pyrophosphate; S-Adenosylhomocysteine; S-Adenosylmethionine

## Reactions among these elements
1. Ethanolamine + Adenosine triphosphate => O-Phosphoethanolamine + Adenosine diphosphate + Hydrogen Ion; catalysed by Choline/ethanolamine kinase (Chka)
2. Cytidine triphosphate + O-Phosphoethanolamine => Pyrophosphate + CDP-ethanolamine; catalysed by Ethanolamine-phosphate cytidylyltransferase (Pcyt2)
3. CDP-ethanolamine + DG(24:0/22:5(7Z,10Z,13Z,16Z,19Z)/0:0) => Cytidine monophosphate + PE(24:0/22:5(7Z,10Z,13Z,16Z,19Z)); catalysed by Choline/ethanolaminephosphotransferase
4. S-Adenosylmethionine + PE(24:0/22:5(7Z,10Z,13Z,16Z,19Z)) => S-Adenosylhomocysteine + PE-NMe(24:0/22:5(7Z,10Z,13Z,16Z,19Z)); catalysed by Phosphatidylethanolamine N-methyltransferase
5. PE-NMe(24:0/22:5(7Z,10Z,13Z,16Z,19Z)) + S-Adenosylmethionine => PE-NMe2(24:0/22:5(7Z,10Z,13Z,16Z,19Z)) + S-Adenosylhomocysteine; catalysed by Phosphatidylethanolamine N-methyltransferase
6. S-Adenosylmethionine + PE-NMe2(24:0/22:5(7Z,10Z,13Z,16Z,19Z)) => S-Adenosylhomocysteine + PC(24:0/22:5(7Z,10Z,13Z,16Z,19Z)); catalysed by Phosphatidylethanolamine N-methyltransferase
7. Choline + Adenosine triphosphate => Phosphorylcholine + Adenosine diphosphate; catalysed by Choline/ethanolamine kinase (Chka)
8. Phosphorylcholine + Cytidine triphosphate + Hydrogen Ion => CDP-Choline + Pyrophosphate; catalysed by Choline-phosphate cytidylyltransferase (Pcyt1a)
9. CDP-Choline + DG(24:0/22:5(7Z,10Z,13Z,16Z,19Z)/0:0) => Cytidine monophosphate + Hydrogen Ion + PC(24:0/22:5(7Z,10Z,13Z,16Z,19Z)); catalysed by Choline/ethanolaminephosphotransferase
10. Phosphorylcholine => CDP-Choline; catalysed by Choline-phosphate cytidylyltransferase A (Pcyt2)
11. PS(24:0/22:5(7Z,10Z,13Z,16Z,19Z)) => PE(24:0/22:5(7Z,10Z,13Z,16Z,19Z)) + Carbon dioxide; catalysed by Phosphatidylserine decarboxylase

## References
PMID 10493918, PMID 15489334, PMID 22673903, PMID 15057822, PMID 15632090